One subsystem of 76857.9 (emmamglass/Bacterial_Pathogens_GENRE_Database), a genome-scale metabolic model of Fusobacterium polymorphum: 13 reactions and 8 genes.
The model file names no subsystems; reactions are grouped by the subsystem or pathway that their identifiers have in BiGG, VMH, KEGG or MetaCyc, so a group may be only a fragment of its pathway.
Identifiers like fnu:FN1535 are KEGG genes, often of other species, which seem to stand in for this genome's matching genes.

1. 2-Methylbutanoyl-Coa:(Acceptor) Oxidoreductase, EC 1.3.8.1, 1.3.99.12, 1.3.99.3
   2-Methylbutyryl-CoA + A ⇌ Tiglyl-CoA + AH2  (cytosol)
   Genes: fnu:FN1535 or fhw:RN87_07185 or fnu:FN1424 or psyt:DSAG12_01122

2. 2-methylpropanoyl-CoA:(acceptor) 2,3-oxidoreductase, EC 1.3.8.1, 1.3.99.-, 1.3.99.12
   Isobutyryl-CoA + A ⇌ Methacrylyl-CoA + AH2  (cytosol)
   Genes: fnu:FN1535 or fhw:RN87_07185 or fnu:FN1424 or psyt:DSAG12_01122

3. (S)-Methylmalonate semialdehyde:NAD+ oxidoreductase, EC 1.2.1.3
   3-Oxo-2-methylpropanoate + H2O + NAD ⇌ Methylmalonate + NADH + 2 H+  (cytosol)
   Genes: fhw:RN87_05310

4. Valine Transaminase, EC 2.6.1.42, 2.6.1.6
   L-Valine + 2-Oxoglutarate ⇌ L-Glutamate + 3-Methyl-2-oxobutanoate  (cytosol)
   Genes: fhw:RN87_09830

5. Isoleucine Transaminase, EC 2.6.1.42
   L-Isoleucine + 2-Oxoglutarate ⇌ L-Glutamate + 3MOP  (cytosol)
   Genes: fhw:RN87_09830

6. BRANCHED-CHAINAMINOTRANSFERLEU-RXN, EC 2.6.1.42, 2.6.1.6, 2.6.1.67
   2-Oxoglutarate + L-Leucine ⇌ L-Glutamate + 4MOP  (cytosol)
   Genes: fhw:RN87_09830

7. 3-methyl-2-oxobutanoate dehydrogenase, 4-Methyl-2-oxopentanoate transforming, EC 1.2.4.4
   TPP + 4MOP + H+ ⇌ CO2 + 3-Methyl-1-hydroxybutyl-TPP  (cytosol)
   Genes: vbl:L21SP4_02476 or sta:STHERM_c19760

8. rxn07433, EC 1.2.4.4
   Lipoamide + 3-Methyl-1-hydroxybutyl-TPP ⇌ S-(3-Methylbutanoyl)-dihydrolipoamide-E + TPP + H+  (cytosol)
   Genes: vbl:L21SP4_02476 or sta:STHERM_c19760

9. rxn07435, EC 1.2.4.4
   Lipoamide + 2-Methyl-1-hydroxybutyl-TPP ⇌ S-(2-Methylbutanoyl)-dihydrolipoamide-E + TPP + H+  (cytosol)
   Genes: vbl:L21SP4_02476 or sta:STHERM_c19760

10. 3-methyl-2-oxobutanoate dehydrogenase, 3-Methyl-2-oxopentanoate transforming, EC 1.2.4.4
   3MOP + TPP + H+ ⇌ CO2 + 2-Methyl-1-hydroxybutyl-TPP  (cytosol)
   Genes: vbl:L21SP4_02476 or sta:STHERM_c19760

11. 3-methyl-2-oxobutanoate dehydrogenase, 2-Methyl-1-hydroxypropyl-ThPP transforming, EC 1.2.4.4
   2-Methyl-1-hydroxypropyl-TPP + Lipoamide ⇌ TPP + S-(2-Methylpropionyl)-dihydrolipoamide  (cytosol)
   Genes: vbl:L21SP4_02476 or sta:STHERM_c19760

12. 3-methyl-2-oxobutanoate dehydrogenase, EC 1.2.4.4
   TPP + H+ + 3-Methyl-2-oxobutanoate ⇌ CO2 + 2-Methyl-1-hydroxypropyl-TPP  (cytosol)
   Genes: vbl:L21SP4_02476 or sta:STHERM_c19760

13. Isovaleryl-Coa Dehydrogenase, EC 1.3.8.4, 1.3.99.10, 1.3.99.3
   Isovaleryl-CoA + FAD ⇌ Dimethylacryloyl-CoA + FADH2  (cytosol)
   Genes: psyt:DSAG12_01122

Subsystem: Valine, leucine and isoleucine degradation